One subsystem of iNF517_standlized (Lactobacillus_reuteri_MM41A_GEM), a genome-scale metabolic model of Lactococcus cremoris subsp. cremoris MG1363: 41 reactions and 41 genes.
The model file names no subsystems; reactions are grouped by the subsystem or pathway that their identifiers have in BiGG, VMH, KEGG or MetaCyc, so a group may be only a fragment of its pathway.

reaction | equation | compartment | EC | gene rule | PMID
4-amino-4-deoxychorismate synthase | Chorismate + L-Glutamine → 4-amino-4-deoxychorismate + L-Glutamate | cytosol | 2.6.1.85 | LLMG_RS05855 and LLMG_RS05860 | -
4-aminobenzoate synthase | 4-amino-4-deoxychorismate → 4-Aminobenzoate + H+ + Pyruvate | cytosol | 4.1.3.38 | LLMG_RS05855 and LLMG_RS05860 | -
1-deoxy-D-xylulose 5-phosphate synthase | Glyceraldehyde 3-phosphate + H+ + Pyruvate → CO2 + 1-deoxy-D-xylulose 5-phosphate | cytosol | 2.2.1.7 | LLMG_RS03870 | -
Dihydrofolate synthase | ATP + Dihydropteroate + L-Glutamate → ADP + 7,8-Dihydrofolate + H+ + Phosphate | cytosol | 6.3.2.12, 6.3.2.17 | LLMG_RS06760 | -
Dihydrofolate reductase | 7,8-Dihydrofolate + H+ + NADPH ⇌ NADP+ + 5,6,7,8-Tetrahydrofolate | cytosol | 1.5.1.3 | LLMG_RS06800 | -
Glutamyl tRNA synthetase | ATP + L-Glutamate + TRNA (Glu) → AMP + L-Glutamyl-tRNA(Glu) + H+ + Diphosphate | cytosol | 6.1.1, 6.1.1.17, 6.1.1.24 | LLMG_RS11690 | -
O-Phospho-4-hydroxy-L-threonine:2-oxoglutarate aminotransferase | L-Glutamate + 2-Oxo-3-hydroxy-4-phosphobutanoate ⇌ 2-Oxoglutarate + O-Phospho-4-hydroxy-L-threonine | cytosol | 2.6.1.52 | LLMG_RS02940 | -
S-adenosylmethione:2-demethylmenaquinone methyltransferase | 2-Demethylmenaquinone 8 + S-Adenosyl-L-methionine → S-Adenosyl-L-homocysteine + H+ + Menaquinone 8 | cytosol | - | LLMG_RS03890 | -
5-amino-6-(5-phosphoribosylamino)uracil reductase | 5-Amino-6-(5'-phosphoribosylamino)uracil + H+ + NADPH → 5-Amino-6-(5'-phosphoribitylamino)uracil + NADP+ | cytosol | 1.1.1.193 | LLMG_RS07710 | -
Coproporphyrinogen oxidase (O2 required) | Coproporphyrinogen III + 2 H+ + O2 → 2 CO2 + 2 H2O + Protoporphyrinogen IX | cytosol | 1.3.3.3 | LLMG_RS07160 | -
3,4-Dihydroxy-2-butanone-4-phosphate synthase | D-Ribulose 5-phosphate → 3,4-dihydroxy-2-butanone 4-phosphate + Formate + H+ | cytosol | 4.1.99.12 | LLMG_RS07700 | -
Riboflavin synthase | 4-(1-D-Ribitylamino)-5-aminouracil + 3,4-dihydroxy-2-butanone 4-phosphate → 6,7-Dimethyl-8-(1-D-ribityl)lumazine + 2 H2O + Phosphate | cytosol | 2.5.1.78, 2.5.1.9 | LLMG_RS07705 | -
Riboflavin synthase | 2 6,7-Dimethyl-8-(1-D-ribityl)lumazine → 4-(1-D-Ribitylamino)-5-aminouracil + Riboflavin | cytosol | 2.5.1.9 | LLMG_RS07695 | -
Riboflavin kinase | ATP + Riboflavin → ADP + FMN + H+ | cytosol | 2.7.1.26 | LLMG_RS07215 | -
FMN adenylyltransferase | ATP + FMN + H+ → FAD + Diphosphate | cytosol | 2.7.7.2 | LLMG_RS07215 | -
2-dehydropantoate 2-reductase | 2-Dehydropantoate + H+ + NADPH ⇌ NADP+ + (R)-Pantoate | cytosol | 1.1.1.169 | (LLMG_RS05745) or (LLMG_RS06475 or LLMG_RS05745) | -
Glutathione oxidoreductase | Oxidized glutathione + H+ + NADPH → 2 Reduced glutathione + NADP+ | cytosol | 1.8.1.7 | LLMG_RS08560 | - Closed in the default model.
GTP cyclohydrolase I | GTP + H2O → 2-Amino-4-hydroxy-6-(erythro-1,2,3-trihydroxypropyl)dihydropteridine triphosphate + Formate + H+ | cytosol | 3.5.4.16 | LLMG_RS06775 | -
GTP diphosphokinase | ATP + GTP → AMP + Guanosine 3'-diphosphate 5'-triphosphate + H+ | cytosol | 2.7.6.5 | LLMG_RS01960 or LLMG_RS00605 | -
Hydroxyethylthiazole kinase | 4-Methyl-5-(2-hydroxyethyl)-thiazole + ATP → 4-Methyl-5-(2-phosphoethyl)-thiazole + ADP + H+ | cytosol | 2.7.1.50 | LLMG_RS06145 | -
Thiamine-phosphate diphosphorylase | 2-Methyl-4-amino-5-hydroxymethylpyrimidine diphosphate + 4-Methyl-5-(2-phosphoethyl)-thiazole + H+ → Diphosphate + Thiamin monophosphate | cytosol | 2.5.1.3 | LLMG_RS06155 | -
Thiamine-phosphate kinase | ATP + Thiamin monophosphate ⇌ ADP + Thiamine diphosphate | cytosol | 2.7.4.16 | - | -
Hydroxymethylpyrimidine kinase (ATP) | 4-Amino-5-hydroxymethyl-2-methylpyrimidine + ATP → 4-Amino-2-methyl-5-phosphomethylpyrimidine + ADP + H+ | cytosol | 2.7.1.49 | LLMG_RS02355 or LLMG_RS06150 | -
Phosphomethylpyrimidine kinase | 4-Amino-2-methyl-5-phosphomethylpyrimidine + ATP → 2-Methyl-4-amino-5-hydroxymethylpyrimidine diphosphate + ADP | cytosol | 2.7.4.7 | LLMG_RS02355 or LLMG_RS06150 | -
Isochorismate synthase | Chorismate ⇌ Isochorismate | cytosol | 5.4.4.2 | LLMG_RS09155 | -
Isopentenyl-diphosphate D-isomerase | Isopentenyl diphosphate ⇌ Dimethylallyl diphosphate | cytosol | 5.3.3.2 | LLMG_RS02185 | -
Dimethylallyltranstransferase | Dimethylallyl diphosphate + Isopentenyl diphosphate → Geranyl diphosphate + Diphosphate | cytosol | 2.5.1.1 | LLMG_RS08500 | -
Geranyltranstransferase | Geranyl diphosphate + Isopentenyl diphosphate → Farnesyl diphosphate + Diphosphate | cytosol | 2.5.1.10 | LLMG_RS08500 | -
Undecaprenyl diphosphate synthase | Farnesyl diphosphate + 8 Isopentenyl diphosphate → 8 Diphosphate + Undecaprenyl diphosphate | cytosol | 2.5.1.-, 2.5.1.31 | LLMG_RS05635 and LLMG_RS12110 | -
NAD kinase | ATP + NAD+ → ADP + H+ + NADP+ | cytosol | 2.7.1.23 | LLMG_RS01965 | -
NAD nucleosidase | H2O + NAD+ → ADPribose + H+ + Nicotinamide | cytosol | 3.2.2.5, 3.2.2.6, 3.5.1.- | - | -
Nicotinamidase | H2O + Nicotinamide ⇌ Nicotinate + Ammonium | cytosol | 3.5.1.19 | LLMG_RS01445 | -
NAD synthase (nh3) | ATP + Deamino-NAD+ + Ammonium → AMP + H+ + NAD+ + Diphosphate | cytosol | 6.3.1.5, 6.3.5.1 | LLMG_RS07415 | -
Nicotinamide-nucleotide adenylyltransferase | ATP + H+ + NMN → NAD+ + Diphosphate | cytosol | 2.7.7.1, 2.7.7.18 | LLMG_RS01240 or LLMG_RS07435 | -
Pantothenate kinase | ATP + (R)-Pantothenate → D-4'-Phosphopantothenate + ADP + H+ | cytosol | 2.7.1.33 | LLMG_RS05370 | -
Phosphopantothenoylcysteine decarboxylase | N-((R)-4-Phosphopantothenoyl)-L-cysteine + H+ → CO2 + Pantetheine 4'-phosphate | cytosol | 4.1.1.36 | LLMG_RS02840 | -
Pantetheine-phosphate adenylyltransferase | ATP + H+ + Pantetheine 4'-phosphate ⇌ Dephospho-CoA + Diphosphate | cytosol | 2.7.7.3 | LLMG_RS12260 | -
Dephospho-CoA kinase | ATP + Dephospho-CoA → ADP + CoA + H+ | cytosol | 2.7.1.24 | LLMG_RS03290 | -
O-succinylbenzoate-CoA synthase | 2-Succinyl-6-hydroxy-2,4-cyclohexadiene-1-carboxylate → H2O + O-Succinylbenzoate | cytosol | 4.2.1.-, 4.2.1.113 | LLMG_RS09180 | -
O-succinylbenzoate-CoA ligase | ATP + CoA + O-Succinylbenzoate → AMP + Diphosphate + O-Succinylbenzoyl-CoA | cytosol | 6.2.1.26 | LLMG_RS09175 | -
Naphthoate synthase | O-Succinylbenzoyl-CoA → CoA + 1,4-Dihydroxy-2-naphthoate | cytosol | 4.1.3.36 | LLMG_RS09170 | -

Subsystem: Cofactor and Prosthetic Group Biosynthesis